Pathway: Metabolic pathways - Paenibacillus durus (part 4 of 7)
KEGG pathway pdu01100
Organism: Paenibacillus durus (Prokaryotes > Bacteria > Bacilli > Paenibacillus)
Genes are placed on KEGG's reference pathway by orthology. The organism may not use every step.

[Thiamine biosynthesis, prokaryotes, AIR (+ DXP/tyrosine) => TMP/TPP (module M00127, partly present)]
(1) Sulfur-carrier protein <=> Adenylyl-[sulfur-carrier protein]. Reaction R07459. No gene is listed for this step.
(2) Adenylyl-[sulfur-carrier protein] <=> Thiocarboxy-[sulfur-carrier protein]. [Enzyme]-S-sulfanylcysteine + Adenylyl-[sulfur-carrier protein] + Reduced acceptor <=> AMP + Thiocarboxy-[sulfur-carrier protein] + [Enzyme]-cysteine + Acceptor (R07461, EC 2.8.1.4). Catalysed by tRNA uracil 4-sulfurtransferase: PDUR_19985.
(3) New starting compound: L-Tyrosine <=> Iminoglycine. L-Tyrosine + S-Adenosyl-L-methionine + Reduced acceptor <=> Iminoglycine + 4-Cresol + 5'-Deoxyadenosine + L-Methionine + Acceptor (R10246, EC 4.1.99.19). Catalysed by 2-iminoacetate synthase: PDUR_09875, PDUR_13620.
(4) 1-Deoxy-D-xylulose 5-phosphate + Iminoglycine + Thiocarboxy-[sulfur-carrier protein] <=> 2-[(2R,5Z)-2-Carboxy-4-methylthiazol-5(2H)-ylidene]ethyl phosphate. 1-Deoxy-D-xylulose 5-phosphate + Iminoglycine + Thiocarboxy-[sulfur-carrier protein] <=> 2-[(2R,5Z)-2-Carboxy-4-methylthiazol-5(2H)-ylidene]ethyl phosphate + Sulfur-carrier protein + 2 H2O (R10247, EC 2.8.1.10). Catalysed by thiazole synthase: PDUR_09870.
(5) 2-[(2R,5Z)-2-Carboxy-4-methylthiazol-5(2H)-ylidene]ethyl phosphate <=> 2-(2-Carboxy-4-methylthiazol-5-yl)ethyl phosphate (R09977, EC 5.3.99.10). Catalysed by thiazole tautomerase (transcriptional regulator TenI): PDUR_09855.
(6) New starting compound: Aminoimidazole ribotide <=> 4-Amino-2-methyl-5-(phosphooxymethyl)pyrimidine. Aminoimidazole ribotide + S-Adenosyl-L-methionine <=> 4-Amino-2-methyl-5-(phosphooxymethyl)pyrimidine + 5'-Deoxyadenosine + L-Methionine + Formate + CO (R03472, EC 4.1.99.17). Catalysed by phosphomethylpyrimidine synthase: PDUR_15335.
(7) 4-Amino-2-methyl-5-(phosphooxymethyl)pyrimidine <=> 4-Amino-5-hydroxymethyl-2-methylpyrimidine diphosphate. Reaction R04509 (PDUR_13045), as in step 3 of module M00899.
(8) 4-Amino-5-hydroxymethyl-2-methylpyrimidine diphosphate + 2-(2-Carboxy-4-methylthiazol-5-yl)ethyl phosphate <=> Thiamin monophosphate. 4-Amino-5-hydroxymethyl-2-methylpyrimidine diphosphate + 2-(2-Carboxy-4-methylthiazol-5-yl)ethyl phosphate <=> Thiamin monophosphate + Diphosphate + CO2 (R10712, EC 2.5.1.3). Catalysed by thiamine-phosphate pyrophosphorylase: thiE.
(9) Thiamin monophosphate <=> Thiamin diphosphate. Reaction R00617. No gene is listed for this step.

[De novo pyrimidine biosynthesis, glutamine (+ PRPP) => UMP (module M00051, partly present)]
(1) L-Glutamine <=> Carbamoyl phosphate. 2 ATP + L-Glutamine + HCO3- + H2O <=> 2 ADP + Orthophosphate + L-Glutamate + Carbamoyl phosphate (R00575, EC 6.3.5.5). Catalysed by carbamoyl-phosphate synthase large subunit: PDUR_19670.
(2) Carbamoyl phosphate <=> N-Carbamoyl-L-aspartate. Carbamoyl phosphate + L-Aspartate <=> Orthophosphate + N-Carbamoyl-L-aspartate (R01397, EC 2.1.3.2). Catalysed by aspartate carbamoyltransferase catalytic subunit: PDUR_19685.
(3) N-Carbamoyl-L-aspartate <=> (S)-Dihydroorotate. (S)-Dihydroorotate + H2O <=> N-Carbamoyl-L-aspartate (R01993, EC 3.5.2.3). Catalysed by dihydroorotase: PDUR_19680.
(4) (S)-Dihydroorotate <=> Orotate. (S)-Dihydroorotate + Quinone <=> Orotate + Hydroquinone (R01868, EC 1.3.5.2). Catalysed by dihydroorotate dehydrogenase: PDUR_11155. Alternatively: (S)-Dihydroorotate + NAD+ <=> Orotate + H+ + NADH (R01869, EC 1.3.1.14). Catalysed by dihydroorotate dehydrogenase electron transfer subunit: PDUR_15425; dihydroorotate dehydrogenase (NAD+) catalytic subunit: PDUR_15420.
(5) Orotate + 5-Phospho-alpha-D-ribose 1-diphosphate <=> Orotidine 5'-phosphate. Orotidine 5'-phosphate + Diphosphate <=> Orotate + 5-Phospho-alpha-D-ribose 1-diphosphate (R01870, EC 2.4.2.10). Catalysed by orotate phosphoribosyltransferase: PDUR_19660.
(6) Orotidine 5'-phosphate <=> UMP. Orotidine 5'-phosphate <=> UMP + CO2 (R00965, EC 4.1.1.23). Catalysed by orotidine-5'-phosphate decarboxylase: PDUR_19665.

[Cobalamin biosynthesis, aerobic, uroporphyrinogen III => precorrin 2 => cobyrinate a,c-diamide (module M00925, partly present)]
(1) Uroporphyrinogen III <=> Precorrin 2. Reaction R03194 (PDUR_13455, PDUR_20930), as in step 1 of module M00924.
(2) Precorrin 2 <=> Precorrin 3A. S-Adenosyl-L-methionine + Precorrin 2 <=> S-Adenosyl-L-homocysteine + Precorrin 3A + H+ (R03948, EC 2.1.1.130). Catalysed by precorrin-2/cobalt-factor-2 C20-methyltransferase: PDUR_10135.
(3) Precorrin 3A <=> Precorrin 3B. Reaction R05217. No gene is listed for this step.
(4) Precorrin 3B <=> Precorrin 4. Reaction R05180. No gene is listed for this step.
(5) Precorrin 4 <=> Precorrin 5. S-Adenosyl-L-methionine + Precorrin 4 <=> S-Adenosyl-L-homocysteine + Precorrin 5 (R05181, EC 2.1.1.133). Catalysed by precorrin-4/cobalt-precorrin-4 C11-methyltransferase: PDUR_10140.
(6) Precorrin 5 <=> Precorrin 6X. Reaction R05219. No gene is listed for this step.
(7) Precorrin 6X <=> Precorrin 6Y. Precorrin 6Y + NADP+ <=> Precorrin 6X + NADPH + H+ (R05150, EC 1.3.1.54). Catalysed by precorrin-6A/cobalt-precorrin-6A reductase: PDUR_10115.
(8) Precorrin 6Y <=> Precorrin 8X. 2 S-Adenosyl-L-methionine + Precorrin 6Y <=> 2 S-Adenosyl-L-homocysteine + Precorrin 8X + CO2 (R05149, EC 2.1.1.132). Catalysed by precorrin-6B C5,15-methyltransferase / cobalt-precorrin-6B C5,C15-methyltransferase: PDUR_10130.
(9) Precorrin 8X <=> Hydrogenobyrinate (R05177, EC 5.4.99.61). Catalysed by precorrin-8X/cobalt-precorrin-8 methylmutase: PDUR_10120.
(10) Hydrogenobyrinate <=> Hydrogenobyrinate a,c diamide. Hydrogenobyrinate + 2 L-Glutamine + 2 ATP + 2 H2O <=> Hydrogenobyrinate a,c diamide + 2 Orthophosphate + 2 L-Glutamate + 2 ADP (R05224, EC 6.3.5.9). Catalysed by cobyrinic acid a,c-diamide synthase: PDUR_10150.
(11) Hydrogenobyrinate a,c diamide <=> Cob(II)yrinate a,c diamide. Reaction R05227. No gene is listed for this step.

[Tryptophan biosynthesis, chorismate => tryptophan (module M00023, partly present)]
(1) Chorismate <=> Anthranilate. Chorismate + Ammonia <=> Anthranilate + Pyruvate + H2O (R00985, EC 4.1.3.27). Catalysed by anthranilate synthase component I: PDUR_17440. Alternatively: Chorismate + L-Glutamine <=> Anthranilate + Pyruvate + L-Glutamate (R00986, EC 4.1.3.27). Catalysed by anthranilate synthase component I: PDUR_17440.
(2) Anthranilate <=> N-(5-Phospho-D-ribosyl)anthranilate. N-(5-Phospho-D-ribosyl)anthranilate + Diphosphate <=> Anthranilate + 5-Phospho-alpha-D-ribose 1-diphosphate (R01073, EC 2.4.2.18). Catalysed by anthranilate phosphoribosyltransferase: PDUR_13435, PDUR_17435.
(3) N-(5-Phospho-D-ribosyl)anthranilate <=> 1-(2-Carboxyphenylamino)-1-deoxy-D-ribulose 5-phosphate (R03509, EC 5.3.1.24). Catalysed by phosphoribosylanthranilate isomerase: PDUR_17425.
(4) 1-(2-Carboxyphenylamino)-1-deoxy-D-ribulose 5-phosphate <=> Indoleglycerol phosphate. 1-(2-Carboxyphenylamino)-1-deoxy-D-ribulose 5-phosphate <=> Indoleglycerol phosphate + CO2 + H2O (R03508, EC 4.1.1.48). Catalysed by indole-3-glycerol phosphate synthase: PDUR_17430.
(5) Indoleglycerol phosphate <=> L-Tryptophan. L-Serine + Indoleglycerol phosphate <=> L-Tryptophan + D-Glyceraldehyde 3-phosphate + H2O (R02722, EC 4.2.1.20). Catalysed by tryptophan synthase alpha chain: PDUR_05270, PDUR_17415; tryptophan synthase beta chain: PDUR_05265, PDUR_17420.

[Reductive acetyl-CoA pathway (Wood-Ljungdahl pathway) (module M00377, partly present)]
(1) CO2 <=> CO. CO + H2O + 2 Oxidized ferredoxin <=> CO2 + 2 Reduced ferredoxin + 2 H+ (R07157, EC 1.2.7.4). Catalysed by anaerobic carbon-monoxide dehydrogenase catalytic subunit: PDUR_14040.
(2) From the substrate of step 1: CO2 <=> Formate. CO2 + Hydrogen <=> Formate (R12754, EC 1.17.98.5). Catalysed by formate dehydrogenase (hydrogenase) / hydrogen-dependent carbon dioxide reductase: PDUR_13585; iron hydrogenase HydA2: PDUR_13595.
(3) Formate + Tetrahydrofolate <=> 10-Formyltetrahydrofolate. Reaction R00943 (PDUR_25650), as in step 4 of module M00140.
(4) 10-Formyltetrahydrofolate <=> 5,10-Methenyltetrahydrofolate. Reaction R01655 (PDUR_18390), as in step 3 of module M00140.
(5) 5,10-Methenyltetrahydrofolate <=> 5,10-Methylenetetrahydrofolate. Reaction R01220 (PDUR_18390), as in step 2 of module M00140.
(6) 5,10-Methylenetetrahydrofolate <=> 5-Methyltetrahydrofolate. 5-Methyltetrahydrofolate + NAD+ <=> 5,10-Methylenetetrahydrofolate + NADH + H+ (R07168, EC 1.5.1.54). Catalysed by methionine synthase / methylenetetrahydrofolate reductase (NADH): PDUR_12715.
(7) CO + 5-Methyltetrahydrofolate => Tetrahydrofolate + Acetyl-CoA. Reaction R02289 then R08433 or R10243. No gene is listed for this step.

[Menaquinone biosynthesis, futalosine pathway (module M00930, partly present)]
(1) Chorismate <=> 3-[(1-Carboxyvinyl)oxy]benzoate. Chorismate <=> 3-[(1-Carboxyvinyl)oxy]benzoate + H2O (R10666, EC 4.2.1.151). Catalysed by chorismate dehydratase: PDUR_17480.
(2) 3-[(1-Carboxyvinyl)oxy]benzoate <=> 6-Amino-6-deoxyfutalosine. S-Adenosyl-L-methionine + 3-[(1-Carboxyvinyl)oxy]benzoate + H2O <=> 6-Amino-6-deoxyfutalosine + L-Methionine + HCO3- (R10667, EC 2.5.1.120). Catalysed by aminodeoxyfutalosine synthase: PDUR_22270.
(3) 6-Amino-6-deoxyfutalosine <=> Futalosine. Reaction R10695. No gene is listed for this step.
(4) Futalosine <=> Dehypoxanthine futalosine. Futalosine + H2O <=> Dehypoxanthine futalosine + Hypoxanthine (R08587, EC 3.2.2.26). Catalysed by futalosine hydrolase: PDUR_26390.
(5) Dehypoxanthine futalosine <=> Cyclic dehypoxanthine futalosine. Dehypoxanthine futalosine + S-Adenosyl-L-methionine <=> Cyclic dehypoxanthine futalosine + 5'-Deoxyadenosine + L-Methionine (R08588, EC 1.21.98.1). Catalysed by cyclic dehypoxanthinyl futalosine synthase: PDUR_09370.
(6) Cyclic dehypoxanthine futalosine <=> 1,4-Dihydroxy-6-naphthoate. Cyclic dehypoxanthine futalosine <=> 1,4-Dihydroxy-6-naphthoate + Glycerone (R08589, EC 4.1.99.29). Catalysed by 5,8-dihydroxy-2-naphthoate synthase: PDUR_26395.

[Methylcitrate cycle (module M00982, partly present)]
(1) Oxaloacetate + Propanoyl-CoA <=> 2-Methylcitrate. 2-Methylcitrate + CoA <=> Propanoyl-CoA + Oxaloacetate + H2O (R00931, EC 2.3.3.5). Catalysed by 2-methylcitrate synthase: PDUR_09830.
(2) 2-Methylcitrate <=> 2-Methyl-trans-aconitate. Reaction R11263. No gene is listed for this step.
(3) 2-Methyl-trans-aconitate <=> (Z)-But-2-ene-1,2,3-tricarboxylate. Reaction R11264. No gene is listed for this step.
(4) (Z)-But-2-ene-1,2,3-tricarboxylate <=> (2S,3R)-3-Hydroxybutane-1,2,3-tricarboxylate. (2S,3R)-3-Hydroxybutane-1,2,3-tricarboxylate <=> (Z)-But-2-ene-1,2,3-tricarboxylate + H2O (R04425, EC 4.2.1.99). Catalysed by aconitate hydratase A / 2-methylisocitrate dehydratase: PDUR_03290.
(5) (2S,3R)-3-Hydroxybutane-1,2,3-tricarboxylate <=> Succinate. Reaction R00409. No gene is listed for this step.
(6) Succinate <=> Fumarate. Reaction R02164 (sdhA, sdhB, PDUR_21925), as in step 8 of module M00009.
(7) Fumarate <=> (S)-Malate. Reaction R01082 (PDUR_09880, PDUR_08715), as in step 9 of module M00009.
(8) (S)-Malate <=> Oxaloacetate. Reaction R00361 (PDUR_27325), as in step 10 of module M00009.

[Purine degradation, xanthine => urea (module M00546, partly present)]
(1) Xanthine <=> Urate. Reaction R02103 or R02107. No gene is listed for this step.
(2) Urate <=> 5-Hydroxyisourate. Urate + NADH + H+ + Oxygen <=> 5-Hydroxyisourate + NAD+ + H2O (R09514, EC 1.14.13.113). Catalysed by FAD-dependent urate hydroxylase: PDUR_10360.
(3) 5-Hydroxyisourate <=> 5-Hydroxy-2-oxo-4-ureido-2,5-dihydro-1H-imidazole-5-carboxylate. 5-Hydroxyisourate + H2O <=> 5-Hydroxy-2-oxo-4-ureido-2,5-dihydro-1H-imidazole-5-carboxylate (R06601, EC 3.5.2.17). Catalysed by 5-hydroxyisourate hydrolase: PDUR_07945.
(4) 5-Hydroxy-2-oxo-4-ureido-2,5-dihydro-1H-imidazole-5-carboxylate <=> (S)-Allantoin. 5-Hydroxy-2-oxo-4-ureido-2,5-dihydro-1H-imidazole-5-carboxylate <=> (S)-Allantoin + CO2 (R06604, EC 4.1.1.97). Catalysed by 2-oxo-4-hydroxy-4-carboxy-5-ureidoimidazoline decarboxylase: PDUR_07940.
(5) (S)-Allantoin <=> Allantoate. (S)-Allantoin + H2O <=> Allantoate (R02425, EC 3.5.2.5). Catalysed by allantoinase: PDUR_07950, PDUR_08880.
(6) Allantoate <=> Urea. Reaction R02422. No gene is listed for this step.

[Semi-phosphorylative Entner-Doudoroff pathway, gluconate => glycerate-3P (module M00308, partly present)]
(1) D-Gluconic acid <=> 2-Dehydro-3-deoxy-D-gluconate. Reaction R01538. No gene is listed for this step.
(2) 2-Dehydro-3-deoxy-D-gluconate <=> 2-Dehydro-3-deoxy-6-phospho-D-gluconate. ATP + 2-Dehydro-3-deoxy-D-gluconate <=> ADP + 2-Dehydro-3-deoxy-6-phospho-D-gluconate (R01541, EC 2.7.1.45). Catalysed by 2-dehydro-3-deoxygluconokinase: PDUR_01600, PDUR_20410, PDUR_26085.
(3) 2-Dehydro-3-deoxy-6-phospho-D-gluconate <=> D-Glyceraldehyde 3-phosphate + Pyruvate (R05605, EC 4.1.2.14). Catalysed by 2-dehydro-3-deoxyphosphogluconate aldolase / (4S)-4-hydroxy-2-oxoglutarate aldolase: PDUR_26065.
(4) D-Glyceraldehyde 3-phosphate <=> 3-Phospho-D-glyceroyl phosphate. Reaction R01061 (PDUR_00920), as in step 6 of module M00001.
(5) 3-Phospho-D-glyceroyl phosphate <=> 3-Phospho-D-glycerate. Reaction R01512 (pgk), as in step 7 of module M00001.

[Adenine ribonucleotide degradation, AMP => Urate (module M00958, partly present)]
(1) AMP <=> IMP. Reaction R00181. No gene is listed for this step.
(2) IMP <=> Inosine. IMP + H2O <=> Inosine + Orthophosphate (R01126, EC 3.1.3.5). Catalysed by 2',3'-cyclic-nucleotide 2'-phosphodiesterase / 3'-nucleotidase / 5'-nucleotidase: PDUR_08735.
(3) From the substrate of step 1: AMP <=> Adenosine. AMP + H2O <=> Adenosine + Orthophosphate (R00183, EC 3.1.3.5). Catalysed by 2',3'-cyclic-nucleotide 2'-phosphodiesterase / 3'-nucleotidase / 5'-nucleotidase: PDUR_08735.
(4) Adenosine <=> Inosine. Adenosine + H2O <=> Inosine + Ammonia (R01560, EC 3.5.4.4). Catalysed by purine-nucleoside/S-methyl-5'-thioadenosine phosphorylase / adenosine deaminase: PDUR_19770.
(5) Inosine <=> Hypoxanthine. Inosine + Orthophosphate <=> Hypoxanthine + alpha-D-Ribose 1-phosphate (R01863, EC 2.4.2.1). Catalysed by purine-nucleoside phosphorylase: PDUR_17885, PDUR_17890; purine-nucleoside/S-methyl-5'-thioadenosine phosphorylase / adenosine deaminase: PDUR_19770; purine/pyrimidine-nucleoside phosphorylase: PDUR_07330.
(6) Hypoxanthine <=> Xanthine. Reaction R01768 or R01769. No gene is listed for this step.
(7) Xanthine <=> Urate. Reaction R02103 or R02107. No gene is listed for this step.

[Phenylalanine biosynthesis, chorismate => phenylpyruvate => phenylalanine (module M00024, partly present)]
(1) Chorismate <=> Prephenate (R01715, EC 5.4.99.5). Catalysed by chorismate mutase: PDUR_17445; chorismate mutase: PDUR_20760; 3-deoxy-7-phosphoheptulonate synthase / chorismate mutase: PDUR_23440.
(2) Prephenate <=> Phenylpyruvate. Prephenate <=> Phenylpyruvate + H2O + CO2 (R01373, EC 4.2.1.51). Catalysed by prephenate dehydratase: PDUR_20745.
(3) Phenylpyruvate <=> L-Phenylalanine. L-Phenylalanine + 2-Oxoglutarate <=> Phenylpyruvate + L-Glutamate (R00694, EC 2.6.1.1, 2.6.1.9). Catalysed by aspartate aminotransferase: PDUR_23765; histidinol-phosphate aminotransferase: PDUR_14835, PDUR_17410.

[Tyrosine biosynthesis, chorismate => HPP => tyrosine (module M00025, partly present)]
(1) Chorismate <=> Prephenate. Reaction R01715 (PDUR_17445, PDUR_20760, PDUR_23440), as in step 1 of module M00024.
(2) Prephenate <=> 3-(4-Hydroxyphenyl)pyruvate. Prephenate + NAD+ <=> 3-(4-Hydroxyphenyl)pyruvate + CO2 + NADH + H+ (R01728, EC 1.3.1.12). Catalysed by prephenate dehydrogenase: PDUR_17405.
(3) 3-(4-Hydroxyphenyl)pyruvate <=> L-Tyrosine. L-Tyrosine + 2-Oxoglutarate <=> 3-(4-Hydroxyphenyl)pyruvate + L-Glutamate (R00734, EC 2.6.1.1, 2.6.1.9). Catalysed by aspartate aminotransferase: PDUR_23765; histidinol-phosphate aminotransferase: PDUR_14835, PDUR_17410.

[Histidine degradation, histidine => N-formiminoglutamate => glutamate (module M00045, partly present)]
(1) L-Histidine <=> Urocanate. L-Histidine <=> Urocanate + Ammonia (R01168, EC 4.3.1.3). Catalysed by histidine ammonia-lyase: PDUR_08250, PDUR_14830.
(2) Urocanate <=> 4-Imidazolone-5-propanoate. 4-Imidazolone-5-propanoate <=> Urocanate + H2O (R02914, EC 4.2.1.49). Catalysed by urocanate hydratase: PDUR_08240, PDUR_14825.
(3) 4-Imidazolone-5-propanoate <=> N-Formimino-L-glutamate. 4-Imidazolone-5-propanoate + H2O <=> N-Formimino-L-glutamate (R02288, EC 3.5.2.7). Catalysed by imidazolonepropionase: PDUR_14820.
(4) N-Formimino-L-glutamate <=> N-Formyl-L-glutamate. Reaction R02286. No gene is listed for this step.
(5) N-Formyl-L-glutamate <=> L-Glutamate. Reaction R00525. No gene is listed for this step.

[Assimilatory sulfate reduction, sulfate => H2S (module M00176, partly present)]
(1) Sulfate <=> Adenylyl sulfate. ATP + Sulfate <=> Diphosphate + Adenylyl sulfate (R00529, EC 2.7.7.4). Catalysed by sulfate adenylyltransferase: sat (PDUR_24285).
(2) Adenylyl sulfate <=> 3'-Phosphoadenylyl sulfate. Reaction R00509. No gene is listed for this step.
(3) 3'-Phosphoadenylyl sulfate <=> Sulfite. Thioredoxin + 3'-Phosphoadenylyl sulfate <=> Thioredoxin disulfide + Sulfite + Adenosine 3',5'-bisphosphate (R02021, EC 1.8.4.8). Catalysed by phosphoadenosine phosphosulfate reductase: PDUR_24290.
(4) Sulfite <=> Hydrogen sulfide. Hydrogen sulfide + 3 NADP+ + 3 H2O <=> Sulfite + 3 NADPH + 3 H+ (R00858, EC 1.8.1.2). Catalysed by sulfite reductase (NADPH) flavoprotein alpha-component: PDUR_14480, PDUR_14855; sulfite reductase (NADPH) hemoprotein beta-component: PDUR_14850.

[Isoleucine biosynthesis, pyruvate => 2-oxobutanoate (module M00535, partly present)]
(1) Pyruvate <=> (R)-2-Methylmalate. Reaction R07399. No gene is listed for this step.
(2) (R)-2-Methylmalate <=> 2-Methylmaleate. (R)-2-Methylmalate <=> 2-Methylmaleate + H2O (R03896, EC 4.2.1.35). Catalysed by 3-isopropylmalate/(R)-2-methylmalate dehydratase large subunit: PDUR_17190; 3-isopropylmalate/(R)-2-methylmalate dehydratase small subunit: PDUR_17185.
(3) 2-Methylmaleate <=> D-erythro-3-Methylmalate. 2-Methylmaleate + H2O <=> D-erythro-3-Methylmalate (R03898, EC 4.2.1.35). Catalysed by 3-isopropylmalate/(R)-2-methylmalate dehydratase large subunit: PDUR_17190; 3-isopropylmalate/(R)-2-methylmalate dehydratase small subunit: PDUR_17185.
(4) D-erythro-3-Methylmalate <=> 2-Oxobutanoate. 2-Oxobutanoate + CO2 + NADH + H+ <=> D-erythro-3-Methylmalate + NAD+ (R00994, EC 1.1.1.85). Catalysed by 3-isopropylmalate dehydrogenase: PDUR_07800.

[Assimilatory nitrate reduction, nitrate => ammonia (module M00531, partly present)]
(1) Nitrate <=> Nitrite. Reaction R00791 or R00794 or R00796 or R00798. No gene is listed for this step.
(2) Nitrite <=> Ammonia. Ammonia + 2 H2O + 6 Oxidized ferredoxin <=> Nitrite + 6 Reduced ferredoxin + 6 H+ (R00790, EC 1.7.7.1). Catalysed by ferredoxin-nitrite reductase: PDUR_24960. Alternatively: Ammonia + 3 NAD+ + 2 H2O <=> Nitrite + 3 NADH + 3 H+ (R00787, EC 1.7.1.4). Catalysed by nitrite reductase [NAD(P)H] small subunit: PDUR_13450, PDUR_18590; nitrite reductase [NAD(P)H] large subunit: PDUR_13445, PDUR_18595. Alternatively: Ammonia + 3 NADP+ + 2 H2O <=> Nitrite + 3 NADPH + 3 H+ (R00789, EC 1.7.1.4). Catalysed by nitrite reductase [NAD(P)H] small subunit: PDUR_13450, PDUR_18590; nitrite reductase [NAD(P)H] large subunit: PDUR_13445, PDUR_18595.

[Cysteine biosynthesis, methionine => cysteine (module M00609, partly present)]
(1) L-Methionine <=> S-Adenosyl-L-methionine. Orthophosphate + Diphosphate + S-Adenosyl-L-methionine <=> ATP + L-Methionine + H2O (R00177, EC 2.5.1.6). Catalysed by S-adenosylmethionine synthetase: PDUR_20245, PDUR_25320.
(2) S-Adenosyl-L-methionine <=> S-Adenosyl-L-homocysteine. Reaction R10404. No gene is listed for this step.
(3) S-Adenosyl-L-homocysteine <=> S-Ribosyl-L-homocysteine. S-Adenosyl-L-homocysteine + H2O <=> S-Ribosyl-L-homocysteine + Adenine (R00194, EC 3.2.2.9). Catalysed by adenosylhomocysteine nucleosidase: PDUR_07470, PDUR_12560, PDUR_13160.
(4) S-Ribosyl-L-homocysteine <=> L-Homocysteine. S-Ribosyl-L-homocysteine <=> (S)-4,5-Dihydroxypentane-2,3-dione + L-Homocysteine (R01291, EC 4.4.1.21). Catalysed by S-ribosylhomocysteine lyase: PDUR_07445.
(5) L-Homocysteine <=> L-Cystathionine. Reaction R10305. No gene is listed for this step.
(6) L-Cystathionine <=> L-Cysteine. Reaction R01001. No gene is listed for this step.

[Glycogen biosynthesis, glucose-1P => glycogen/starch (module M00854, partly present)]
(1) D-Glucose 1-phosphate <=> UDP-glucose. Reaction R00289 (PDUR_06005, PDUR_24920), as in step 3 of module M00549.
(2) UDP-glucose <=> Amylose. Reaction R00292. No gene is listed for this step.
(3) From the substrate of step 1: D-Glucose 1-phosphate <=> ADP-glucose. ATP + D-Glucose 1-phosphate <=> Diphosphate + ADP-glucose (R00948, EC 2.7.7.27). Catalysed by glucose-1-phosphate adenylyltransferase: glgC (PDUR_03115), PDUR_03120, glgC (PDUR_15525).
(4) ADP-glucose <=> Amylose. ADP-glucose + Amylose <=> ADP + Amylose (R02421, EC 2.4.1.21). Catalysed by starch synthase: PDUR_15515.
(5) Amylose <=> Starch. Reaction R02110. No gene is listed for this step.

[GDP-D-Rha4N biosynthesis, Fru-6P => GDP-D-Rha4N (module M01006, partly present)]
(1) D-Fructose 6-phosphate <=> D-Mannose 6-phosphate. D-Mannose 6-phosphate <=> D-Fructose 6-phosphate (R00772, EC 5.3.1.8). Catalysed by mannose-6-phosphate isomerase: PDUR_07675.
(2) D-Mannose 6-phosphate <=> D-Mannose 1-phosphate. Reaction R01818. No gene is listed for this step.
(3) D-Mannose 1-phosphate <=> GDP-mannose. GTP + D-Mannose 1-phosphate <=> Diphosphate + GDP-mannose (R00885, EC 2.7.7.13). Catalysed by mannose-1-phosphate guanylyltransferase: PDUR_06060, PDUR_21295, PDUR_24875.
(4) GDP-mannose <=> GDP-4-dehydro-6-deoxy-D-mannose. Reaction R00888 (PDUR_21285), as in step 1 of module M01016.
(5) GDP-4-dehydro-6-deoxy-D-mannose <=> GDP-4-amino-4,6-dideoxy-alpha-D-mannose. Reaction R10460. No gene is listed for this step.

[Polyamine biosynthesis, arginine => agmatine => putrescine => spermidine (module M00133, partly present)]
(1) L-Arginine <=> Agmatine. L-Arginine <=> Agmatine + CO2 (R00566, EC 4.1.1.19). Catalysed by arginine decarboxylase: PDUR_12475.
(2) Agmatine <=> Putrescine. Reaction R01157. No gene is listed for this step.
(3) New starting compound: S-Adenosyl-L-methionine <=> S-Adenosylmethioninamine. Reaction R00178. No gene is listed for this step.
(4) S-Adenosylmethioninamine + Putrescine <=> Spermidine. S-Adenosylmethioninamine + Putrescine <=> 5'-Methylthioadenosine + Spermidine (R01920, EC 2.5.1.16). Catalysed by spermidine synthase: PDUR_12035.

[Acylglycerol degradation (module M00098, partly present)]
(1) Triacylglycerol <=> 1,2-Diacyl-sn-glycerol. Triacylglycerol + H2O <=> 1,2-Diacyl-sn-glycerol + Fatty acid (R02250, EC 3.1.1.3). Catalysed by triacylglycerol lipase: PDUR_16820.
(2) 1,2-Diacyl-sn-glycerol <=> 1-Acylglycerol. 1,2-Diacyl-sn-glycerol + H2O <=> 1-Acylglycerol + Fatty acid (R02687, EC 3.1.1.3). Catalysed by triacylglycerol lipase: PDUR_16820.
(3) 1-Acylglycerol <=> Glycerol. Reaction R01351. No gene is listed for this step.

[Glycogen degradation, glycogen => glucose-6P (module M00855, partly present)]
(1) Starch <=> D-Glucose 1-phosphate. Starch + Orthophosphate <=> Amylose + D-Glucose 1-phosphate (R02111, EC 2.4.1.1). Catalysed by glycogen phosphorylase: PDUR_03125, PDUR_05600; pullulanase: PDUR_01650.
(2) D-Glucose 1-phosphate <=> D-Glucose 6-phosphate (R08639, EC 5.4.2.2). Catalysed by phosphoglucomutase: PDUR_25370.

[Guanine ribonucleotide degradation, GMP => Urate (module M00959, partly present)]
(1) GMP <=> Guanosine. GMP + H2O <=> Guanosine + Orthophosphate (R01227, EC 3.1.3.5). Catalysed by 2',3'-cyclic-nucleotide 2'-phosphodiesterase / 3'-nucleotidase / 5'-nucleotidase: PDUR_08735.
(2) Guanosine <=> Guanine. Guanosine + Orthophosphate <=> Guanine + alpha-D-Ribose 1-phosphate (R02147, EC 2.4.2.1). Catalysed by purine-nucleoside phosphorylase: PDUR_17885, PDUR_17890; purine-nucleoside/S-methyl-5'-thioadenosine phosphorylase / adenosine deaminase: PDUR_19770; purine/pyrimidine-nucleoside phosphorylase: PDUR_07330.
(3) Guanine <=> Xanthine. Reaction R01676. No gene is listed for this step.
(4) Xanthine <=> Urate. Reaction R02103 or R02107. No gene is listed for this step.

[CDP-Abe biosynthesis, Glc-1P => CDP-Abe (module M01030, partly present)]
(1) D-Glucose 1-phosphate <=> CDP-glucose. CTP + D-Glucose 1-phosphate <=> Diphosphate + CDP-glucose (R00956, EC 2.7.7.33). Catalysed by glucose-1-phosphate cytidylyltransferase: PDUR_21455.
(2) CDP-glucose <=> CDP-4-dehydro-6-deoxy-D-glucose. CDP-glucose <=> CDP-4-dehydro-6-deoxy-D-glucose + H2O (R02426, EC 4.2.1.45). Catalysed by CDP-glucose 4,6-dehydratase: PDUR_21450.
(3) CDP-4-dehydro-6-deoxy-D-glucose <=> CDP-4-dehydro-3,6-dideoxy-D-glucose. Reaction R03391 or R03392. No gene is listed for this step.
(4) CDP-4-dehydro-3,6-dideoxy-D-glucose <=> CDP-abequose. Reaction R08711. No gene is listed for this step.

[UDP-Xyl/L-Ara biosynthesis, UDP-Glc => UDP-Xyl => UDP-L-Ala (module M00997, partly present)]
(1) UDP-glucose <=> UDP-glucuronate. UDP-glucose + H2O + 2 NAD+ <=> UDP-glucuronate + 2 NADH + 2 H+ (R00286, EC 1.1.1.22). Catalysed by UDPglucose 6-dehydrogenase: PDUR_06055.
(2) UDP-glucuronate <=> UDP-D-xylose. UDP-glucuronate <=> UDP-D-xylose + CO2 (R01384, EC 4.1.1.35). Catalysed by UDP-glucuronate decarboxylase: PDUR_15455.
(3) UDP-D-xylose <=> UDP-L-arabinose. Reaction R01473. No gene is listed for this step.

[CMP-Leg5Ac7Ac biosynthesis, UDP-BacNAc4NAc => CMP-Leg5Ac7Ac (module M01011, partly present)]
(1) UDP-N,N'-diacetylbacillosamine <=> 2,4-Diacetamido-2,4,6-trideoxy-D-mannopyranose. UDP-N,N'-diacetylbacillosamine + H2O <=> UDP + 2,4-Diacetamido-2,4,6-trideoxy-D-mannopyranose (R10187, EC 3.2.1.184). Catalysed by GDP/UDP-N,N'-diacetylbacillosamine 2-epimerase (hydrolysing): PDUR_25195.
(2) 2,4-Diacetamido-2,4,6-trideoxy-D-mannopyranose <=> N,N'-Diacetyllegionaminate. 2,4-Diacetamido-2,4,6-trideoxy-D-mannopyranose + Phosphoenolpyruvate + H2O <=> N,N'-Diacetyllegionaminate + Orthophosphate (R10304, EC 2.5.1.101). Catalysed by N,N'-diacetyllegionaminate synthase: PDUR_25200.
(3) N,N'-Diacetyllegionaminate <=> CMP-N,N'-diacetyllegionaminate. Reaction R10182. No gene is listed for this step.

[Further reactions]
  Propenoyl-CoA <=> Propanoyl-CoA. Propanoyl-CoA + NADP+ <=> Propenoyl-CoA + NADPH + H+ (R00919, EC 1.3.1.-). Catalysed by acrylyl-CoA reductase (NADPH): PDUR_12125.
  2-Hydroxymuconate <=> gamma-Oxalocrotonate (R03966, EC 5.3.2.6). Catalysed by 4-oxalocrotonate tautomerase: PDUR_01120.
  Acetaldehyde <=> Acetyl-CoA. Acetaldehyde + CoA + NAD+ <=> Acetyl-CoA + NADH + H+ (R00228, EC 1.2.1.10). Catalysed by acetaldehyde dehydrogenase / alcohol dehydrogenase: PDUR_18575.
  2-Hydroxy-5-methyl-cis,cis-muconate <=> 2-Oxo-5-methyl-cis-muconate (R05389, EC 5.3.2.6). Catalysed by 4-oxalocrotonate tautomerase: PDUR_01120.
  2-Oxoglutarate + Acetyl-CoA <=> (R)-2-Hydroxybutane-1,2,4-tricarboxylate. Acetyl-CoA + H2O + 2-Oxoglutarate <=> (R)-2-Hydroxybutane-1,2,4-tricarboxylate + CoA (R00271, EC 2.3.3.14). Catalysed by homocitrate synthase NifV: PDUR_11815, PDUR_11820, PDUR_11870, PDUR_21125.
  2-Oxoglutarate <=> L-Glutamate. L-Glutamate + NADP+ + H2O <=> 2-Oxoglutarate + Ammonia + NADPH + H+ (R00248, EC 1.4.1.13). Catalysed by glutamate synthase (NADPH) large chain: PDUR_06195; glutamate synthase (NADPH) small chain: PDUR_01655, PDUR_15590.
  5'-Methylthioadenosine <=> 5-Methylthio-D-ribose. 5'-Methylthioadenosine + H2O <=> Adenine + 5-Methylthio-D-ribose (R01401, EC 3.2.2.9). Catalysed by adenosylhomocysteine nucleosidase: PDUR_07470, PDUR_12560, PDUR_13160.
  5'-Methylthioadenosine <=> S-Methyl-5-thio-D-ribose 1-phosphate. 5'-Methylthioadenosine + Orthophosphate <=> Adenine + S-Methyl-5-thio-D-ribose 1-phosphate (R01402, EC 2.4.2.28). Catalysed by purine-nucleoside/S-methyl-5'-thioadenosine phosphorylase / adenosine deaminase: PDUR_19770.
  2-Hydroxy-3-keto-5-methylthiopentenyl-1-phosphate <=> 1,2-Dihydroxy-5-(methylthio)pent-1-en-3-one. 2-Hydroxy-3-keto-5-methylthiopentenyl-1-phosphate + H2O <=> 1,2-Dihydroxy-5-(methylthio)pent-1-en-3-one + Orthophosphate (R07394, EC 3.1.3.87). Catalysed by 2-hydroxy-3-keto-5-methylthiopentenyl-1-phosphate phosphatase: PDUR_04010.
  trans-Anhydromevalonate 5-phosphate <=> Isopentenyl phosphate. trans-Anhydromevalonate 5-phosphate <=> Isopentenyl phosphate + CO2 (R12895, EC 4.1.1.126). Catalysed by flavin prenyltransferase: PDUR_17485.
  Dolichyl phosphate D-mannose + [Protein]-L-serine <=> (Man)1 (Ser/Thr)1. Dolichyl phosphate D-mannose + [Protein]-L-serine <=> Dolichyl phosphate + G13027 (R07620, EC 2.4.1.109). Catalysed by dolichyl-phosphate-mannose-protein mannosyltransferase: PDUR_03425.
  L-2-Aminoadipate <=> 2-Oxoadipate. L-2-Aminoadipate + 2-Oxoglutarate <=> 2-Oxoadipate + L-Glutamate (R01939, EC 2.6.1.39). Catalysed by 2-aminoadipate transaminase: PDUR_09490, PDUR_20025.
  Hydroxypyruvate <=> D-Glycerate. D-Glycerate + NAD+ <=> Hydroxypyruvate + NADH + H+ (R01388, EC 1.1.1.26). Catalysed by glyoxylate reductase: PDUR_11995.
  D-Glycerate <=> 2-Phospho-D-glycerate. D-Glycerate + ATP <=> 2-Phospho-D-glycerate + ADP (R08572, EC 2.7.1.165). Catalysed by glycerate 2-kinase: PDUR_21485.
  2-Phosphoglycolate <=> Glycolate. 2-Phosphoglycolate + H2O <=> Glycolate + Orthophosphate (R01334, EC 3.1.3.18). Catalysed by phosphoglycolate phosphatase: PDUR_09115, PDUR_18750, PDUR_21830, PDUR_22860, PDUR_26625.
  Glyoxylate + L-Glutamate <=> 2-Oxoglutarate + Glycine. Glycine + 2-Oxoglutarate <=> Glyoxylate + L-Glutamate (R00372, EC 2.6.1.44, 2.6.1.-). Catalysed by alanine-glyoxylate transaminase / (R)-3-amino-2-methylpropionate-pyruvate transaminase: PDUR_02235; 2-aminoadipate transaminase: PDUR_09490, PDUR_20025.
  Glyoxylate <=> Glycine. L-Alanine + Glyoxylate <=> Pyruvate + Glycine (R00369, EC 2.6.1.44, 2.6.1.-). Catalysed by alanine-glyoxylate transaminase / (R)-3-amino-2-methylpropionate-pyruvate transaminase: PDUR_02235; 2-aminoadipate transaminase: PDUR_09490, PDUR_20025.
  Uridine <=> alpha-D-Ribose 1-phosphate. Uridine + Orthophosphate <=> Uracil + alpha-D-Ribose 1-phosphate (R01876, EC 2.4.2.2). Catalysed by pyrimidine-nucleoside phosphorylase: deoA (PDUR_17880); purine/pyrimidine-nucleoside phosphorylase: PDUR_07330.
  Demethylmenaquinol <=> Menaquinol. Demethylmenaquinol + S-Adenosyl-L-methionine <=> Menaquinol + S-Adenosyl-L-homocysteine (R09736, EC 2.1.1.163). Catalysed by demethylmenaquinone methyltransferase / 2-methoxy-6-polyprenyl-1,4-benzoquinol methylase: PDUR_17495.
  4-Hydroxybenzoate + all-trans-Polyprenyl diphosphate <=> 4-Hydroxy-3-polyprenylbenzoate. all-trans-Polyprenyl diphosphate + 4-Hydroxybenzoate <=> 4-Hydroxy-3-polyprenylbenzoate + Diphosphate (R05000, EC 2.5.1.39). Catalysed by 4-hydroxybenzoate polyprenyltransferase: PDUR_02240, PDUR_17490.
  4-Hydroxy-3-polyprenylbenzoate <=> 2-Polyprenylphenol. 2-Polyprenylphenol + CO2 <=> 4-Hydroxy-3-polyprenylbenzoate (R04985, EC 4.1.1.98). Catalysed by flavin prenyltransferase: PDUR_17485.
  2-Methoxy-6-all-trans-polyprenyl-1,4-benzoquinol <=> 5-Methoxy-2-methyl-3-(all-trans-polyprenyl)benzene-1,4-diol. S-Adenosyl-L-methionine + 2-Methoxy-6-all-trans-polyprenyl-1,4-benzoquinol <=> S-Adenosyl-L-homocysteine + 5-Methoxy-2-methyl-3-(all-trans-polyprenyl)benzene-1,4-diol (R09737, EC 2.1.1.201). Catalysed by demethylmenaquinone methyltransferase / 2-methoxy-6-polyprenyl-1,4-benzoquinol methylase: PDUR_17495.
  (3S)-3-Hydroxyadipyl-CoA <=> 3-Oxoadipyl-CoA. (3S)-3-Hydroxyadipyl-CoA + NAD+ <=> 3-Oxoadipyl-CoA + NADH + H+ (R06941, EC 1.1.1.157). Catalysed by 3-hydroxybutyryl-CoA dehydrogenase: PDUR_17240.
  L-Leucine <=> 4-Methyl-2-oxopentanoate. L-Leucine + 2-Oxoglutarate <=> 4-Methyl-2-oxopentanoate + L-Glutamate (R01090, EC 2.6.1.42). Catalysed by branched-chain amino acid aminotransferase: PDUR_20740.
